Thiamine metabolism in Latilactobacillus curvatus
Subsystem of Latilactobacillus_curvatus_ELA204092__testmultiplegenomes.RAST.fbamodel (TheMEMOLab/SalmonMicrobialGenomeAtlas_SMGA), a genome-scale metabolic model of Latilactobacillus curvatus. It holds 5 reactions and 4 genes.
The model file names no subsystems; reactions are grouped by the subsystem or pathway that their identifiers have in BiGG, VMH, KEGG or MetaCyc, so a group may be only a fragment of its pathway.

- ATP + Toxopyrimidine -> ADP + H+ + 4-Amino-5-phosphomethyl-2-methylpyrimidine in the cytosol_0. ATP:4-amino-5-hydroxymethyl-2-methylpyrimidine 5-phosphotransferase (EC 2.7.1.49), encoded by (Latilactobacillus_curvatus_ELA204092__testmultiplegenomes.RAST.CDS.183 or Latilactobacillus_curvatus_ELA204092__testmultiplegenomes.RAST.CDS.248) or Latilactobacillus_curvatus_ELA204092__testmultiplegenomes.RAST.CDS.248.
- ATP + H+ + 4-Amino-5-phosphomethyl-2-methylpyrimidine -> ADP + 4-Amino-2-methyl-5-diphosphomethylpyrimidine in the cytosol_0. ATP:4-amino-2-methyl-5-phosphomethylpyrimidine phosphotransferase (EC 2.7.4.7), encoded by Latilactobacillus_curvatus_ELA204092__testmultiplegenomes.RAST.CDS.248 or Latilactobacillus_curvatus_ELA204092__testmultiplegenomes.RAST.CDS.183.
- 4-Methyl-5--2-phosphoethyl-thiazole + 4-Amino-2-methyl-5-diphosphomethylpyrimidine -> PPi + Thiamine phosphate in the cytosol_0. 2 methyl 4 amino 5 hydroxymethylpyrimidine diphosphate 4 methyl 5 2 phosphoethyl thiazole 2 methyl 4 aminopyridine 5 methenyltransferase (EC 2.5.1.3), encoded by Latilactobacillus_curvatus_ELA204092__testmultiplegenomes.RAST.CDS.1011.
- 2 H+ + 4-Amino-2-methyl-5-diphosphomethylpyrimidine + 2-(2-Carboxy-4-methylthiazol-5-yl)ethyl phosphate -> CO2 + PPi + Thiamine phosphate in the cytosol_0. thiamine phosphate diphosphorylase (EC 2.5.1.3), encoded by Latilactobacillus_curvatus_ELA204092__testmultiplegenomes.RAST.CDS.1011.
- ATP + Thiamin -> AMP + TPP + H+ in the cytosol_0. ATP thiamine diphosphotransferase (EC 2.7.6.2), encoded by Latilactobacillus_curvatus_ELA204092__testmultiplegenomes.RAST.CDS.1484.

Genes: Latilactobacillus_curvatus_ELA204092__testmultiplegenomes.RAST.CDS.1011, Latilactobacillus_curvatus_ELA204092__testmultiplegenomes.RAST.CDS.183, Latilactobacillus_curvatus_ELA204092__testmultiplegenomes.RAST.CDS.248, Latilactobacillus_curvatus_ELA204092__testmultiplegenomes.RAST.CDS.1484